One subsystem of GCF_964249425.1 (pascalaldo/bigg_models_data), a genome-scale metabolic model of an organism or community that the file does not name: 6 reactions and 12 genes.
The model file names no subsystems; reactions are grouped by the subsystem or pathway that their identifiers have in BiGG, VMH, KEGG or MetaCyc, so a group may be only a fragment of its pathway.

1. UDP N acetylglucosamine diphosphorylase, EC 2.7.7.23
   N-Acetyl-D-glucosamine 1-phosphate + H+ + UTP ⇌ Diphosphate + UDP-N-acetyl-D-galactosamine  (cytosol)
   Genes: CLOINNGCF_964249425_19040

2. Glutamine synthetase, EC 6.3.1.2
   ATP + L-Glutamate + Ammonium → ADP + L-Glutamine + H+ + Phosphate  (cytosol)
   Genes: CLOINNGCF_964249425_06245 or CLOINNGCF_964249425_14130

3. Glutaminase, EC 1.4.1.13, 1.4.7.1, 3.5.1.2, 3.5.1.38, 4.3.3.6, 6.3.4.2, 6.3.5.2, 6.3.5.4, 6.3.5.5
   L-Glutamine + H2O → L-Glutamate + Ammonium  (cytosol)
   Genes: CLOINNGCF_964249425_07025 or CLOINNGCF_964249425_11355

4. Glutamate dehydrogenase (NADP), EC 1.4.1.13, 1.4.1.3, 1.4.1.4
   L-Glutamate + H2O + NADP+ ⇌ 2-Oxoglutarate + H+ + NADPH + Ammonium  (cytosol)
   Genes: CLOINNGCF_964249425_06265 or CLOINNGCF_964249425_19240

5. Glutamate synthase  NADH2, EC 1.4.1.14
   2-Oxoglutarate + L-Glutamine + H+ + NADH → 2 L-Glutamate + NAD+  (cytosol)
   Genes: CLOINNGCF_964249425_07025 or (CLOINNGCF_964249425_06250 and CLOINNGCF_964249425_06255 and CLOINNGCF_964249425_06260 and CLOINNGCF_964249425_06440)

6. Glutamate synthase (NADPH), EC 1.4.1.13
   2-Oxoglutarate + L-Glutamine + H+ + NADPH → 2 L-Glutamate + NADP+  (cytosol)
   Genes: CLOINNGCF_964249425_06255 or CLOINNGCF_964249425_07025 or (CLOINNGCF_964249425_01260 and CLOINNGCF_964249425_06255)

Genes: CLOINNGCF_964249425_06245, CLOINNGCF_964249425_14130, CLOINNGCF_964249425_06265, CLOINNGCF_964249425_19240, CLOINNGCF_964249425_07025, CLOINNGCF_964249425_11355, CLOINNGCF_964249425_06250, CLOINNGCF_964249425_06255, CLOINNGCF_964249425_06260, CLOINNGCF_964249425_06440, CLOINNGCF_964249425_01260, CLOINNGCF_964249425_19040

Subsystem: Glutamate metabolism